Nicotinate and nicotinamide metabolism in Firmicutes bacterium CAG:83
Subsystem of 1262992.0 (lanl/friendlyNets), a genome-scale metabolic model of Firmicutes bacterium CAG:83. It holds 10 reactions and 5 genes.
The model file names no subsystems; reactions are grouped by the subsystem or pathway that their identifiers have in BiGG, VMH, KEGG or MetaCyc, so a group may be only a fragment of its pathway.

reaction | equation | compartment | EC | gene rule | PMID
Nicotinamide ribonucleotide phosphohydrolase | H2O + Nicotinamide ribonucleotide → N-Ribosylnicotinamide + Phosphate | cytosol | 3.1.3.5 | CCX72802.1 | -
N-Ribosylnicotinamide:orthophosphate ribosyltransferase | Phosphate + N-Ribosylnicotinamide ⇌ Nicotinamide + H+ + Ribose 1-phosphate | cytosol | 2.4.2.1 | CCX72425.1 | -
Nicotinate D-ribonucleoside:orthophosphate ribosyltransferase | Phosphate + Nicotinate D-ribonucleoside ⇌ H+ + Niacin + Ribose 1-phosphate | cytosol | 2.4.2.1 | CCX72425.1 | -
nicotinic acid mononucleotide pyrophosphorylase | Niacin + H2O + ATP + PRPP → ADP + Phosphate + PPi + H+ + Nicotinate ribonucleotide | cytosol | 2.4.2.11, 6.3.4.21 | CCX72696.1 | -
Nicotinate D-ribonucleotide phosphohydrolase | Nicotinate ribonucleotide + H2O → Nicotinate D-ribonucleoside + Phosphate | cytosol | 3.1.3.5 | CCX72802.1 | -
nicotinate D-ribonucleoside ribohydrolase | H2O + Nicotinate D-ribonucleoside → H+ + D-Ribose + Niacin | cytosol | - | - | -
Nicotinate D-ribonucleotide:diphosphate phosphoribosyltransferase | PPi + Nicotinate ribonucleotide ⇌ PRPP + Niacin | cytosol | 2.4.2.11 | CCX72696.1 | -
Nicotinamide-D-ribonucleotide amidohydrolase | H2O + Nicotinamide ribonucleotide ⇌ NH3 + Nicotinate ribonucleotide | cytosol | 3.5.1.42 | CCX75324.1 | -
ATP:NAD+ 2'-phosphotransferase | ATP + NAD → NADP + ADP + H+ | cytosol | 2.7.1.23 | CCX73160.1 | -
ATP:nicotinamide-nucleotide adenylyltransferase | ATP + Nicotinamide ribonucleotide → NAD + PPi | cytosol | 2.7.7.1, 2.7.7.18 | - | -